A KEGG organism pathway
Organism: Leishmania sp. Ghana 2012 LV757 (Eukaryotes > Protists > Euglenozoa > Kinetoplasts)
Projected from a reference pathway through KEGG orthologs, so not all of it need apply to this organism.

[Reactions]
* 7,8-Dihydroneopterin 3'-triphosphate => 7,8-Dihydroneopterin. 7,8-Dihydroneopterin 3'-triphosphate + 3 H2O <=> 7,8-Dihydroneopterin + 3 Orthophosphate (R04620, EC 3.1.3.1). Catalysed by alkaline phosphatase D: GH5_07120 (94182384).
* Dihydropteroate => Dihydrofolate. ATP + Dihydropteroate + L-Glutamate <=> ADP + Orthophosphate + Dihydrofolate (R02237, EC 6.3.2.17). Catalysed by folylpolyglutamate synthase: GH5_00282 (94175931).
* Dihydrofolate <=> Tetrahydrofolate. Tetrahydrofolate + NAD+ <=> Dihydrofolate + NADH + H+ (R00936, EC 1.5.1.3). Catalysed by dihydrofolate reductase / thymidylate synthase: GH5_08135 (94183348).
* Dihydrofolate <=> Tetrahydrofolate. Tetrahydrofolate + NADP+ <=> Dihydrofolate + NADPH + H+ (R00939, EC 1.5.1.3). Catalysed by dihydrofolate reductase / thymidylate synthase: GH5_08135.
* Dihydrofolate <=> Folate. Dihydrofolate + NAD+ <=> Folate + NADH + H+ (R02235, EC 1.5.1.3). Catalysed by dihydrofolate reductase / thymidylate synthase: GH5_08135.
* Folate => Tetrahydrofolate. Tetrahydrofolate + 2 NAD+ <=> Folate + 2 NADH + 2 H+ (R00937, EC 1.5.1.3). Catalysed by dihydrofolate reductase / thymidylate synthase: GH5_08135.
* Tetrahydrofolate <=> THF-L-glutamate. ATP + Tetrahydrofolate + L-Glutamate <=> ADP + Orthophosphate + THF-L-glutamate (R00942, EC 6.3.2.17). Catalysed by folylpolyglutamate synthase: GH5_00282.
* Folate => Tetrahydrofolate. Tetrahydrofolate + 2 NADP+ <=> Folate + 2 NADPH + 2 H+ (R00940, EC 1.5.1.3). Catalysed by dihydrofolate reductase / thymidylate synthase: GH5_08135.
* Dihydrofolate <=> Folate. Dihydrofolate + NADP+ <=> Folate + NADPH + H+ (R02236, EC 1.5.1.3). Catalysed by dihydrofolate reductase / thymidylate synthase: GH5_08135.
* Tetrahydrobiopterin => 4a-Hydroxytetrahydrobiopterin. L-Phenylalanine + Tetrahydrobiopterin + Oxygen <=> L-Tyrosine + 4a-Hydroxytetrahydrobiopterin (R07211, EC 1.14.16.1). Catalysed by phenylalanine-4-hydroxylase: GH5_04001 (94179456).
* 4a-Hydroxytetrahydrobiopterin => Dihydrobiopterin. 4a-Hydroxytetrahydrobiopterin <=> Dihydrobiopterin + H2O (R04734, EC 4.2.1.96). Catalysed by 4a-hydroxytetrahydrobiopterin dehydratase: GH5_06581 (94181876).
* Dihydrobiopterin <=> Tetrahydrobiopterin. Dihydrobiopterin + NADH + H+ <=> Tetrahydrobiopterin + NAD+ (R01793, EC 1.5.1.34). Catalysed by dihydropteridine reductase: GH5_02156 (94177699).
* Dihydrobiopterin <=> Tetrahydrobiopterin. Dihydrobiopterin + NADPH + H+ <=> Tetrahydrobiopterin + NADP+ (R01794, EC 1.5.1.34). Catalysed by dihydropteridine reductase: GH5_02156.
* THF-polyglutamate <=> THF-polyglutamate. ATP + THF-polyglutamate(n) + L-Glutamate <=> ADP + Orthophosphate + THF-polyglutamate(n+1) (R04241, EC 6.3.2.17). Catalysed by folylpolyglutamate synthase: GH5_00282.

Name of this pathway: Folate biosynthesis - Leishmania sp. Ghana 2012 LV757
KEGG pathway leis00790
Class: Metabolism > Metabolism of cofactors and vitamins
